Phosphonate and phosphinate metabolism in Chloroherpeton thalassium (strain ATCC 35110 / GB-78)
Subsystem of Path2Models BMID000000141337, a genome-scale metabolic model of Chloroherpeton thalassium (strain ATCC 35110 / GB-78). It holds 2 reactions and 2 genes.
The model assigns no subsystems; reactions are grouped by the KEGG pathway of their KEGG reaction, so a group may be only a fragment of its pathway. Arrows are two-way because the pipeline did not curate directions.

1. acetyl-CoA:demethylphosphinothricin N-acetyltransferase (MNXR18463_i), EC 2.3.1.-
   H(+) + CoA + N-acetyl demethylphosphinothricin <=> acetyl-CoA(4-) + demethyl-phosphinothricin  (intracellular)
   Genes: Ctha_0455

2. alpha-D-Ribose-1,2-cyclic-phosphate-5-phosphate + H2O <=> D-Ribose 1,5-bisphosphate (R10205_i), EC 3.1.4.55
   kegg_C20440 + H2O <=> alpha-D-ribose 1,5-bisphosphate  (intracellular)
   Genes: Ctha_0769